ecYeastGEM_Std (SysBioChalmers/workshops): Pentose and glucuronate interconversions
Organism: Saccharomyces cerevisiae S288C
36 reactions and 13 genes.

1. alcohol dehydrogenase (glycerol, NADP) (arm) (arm_r_0164)
   D-glyceraldehyde + H+ + NADPH => pmet_r_0164  (cytoplasm)
   Genes: YPR1 or GRE3

2. alcohol dehydrogenase (glycerol, NADP) (No1) (r_0164No1)
   pmet_r_0164 + 2.3641e-06 prot_Q12458 => glycerol + NADP(+)  (cytoplasm)
   Genes: YPR1

3. alcohol dehydrogenase (glycerol, NADP) (No2) (r_0164No2)
   pmet_r_0164 + 0.00050505 prot_P38715 => glycerol + NADP(+)  (cytoplasm)
   Genes: GRE3

4. aldehyde dehydrogenase (2-methylbutanol, NADP) (arm) (arm_r_0168)
   2-methylbutanal + H+ + NADPH => pmet_r_0168  (cytoplasm)
   Genes: ADH7 or YPR1 or ADH6

5. aldehyde dehydrogenase (2-methylbutanol, NADP) (No1) (r_0168No1)
   pmet_r_0168 + 4.2735e-05 prot_P25377 => 2-methylbutanol + NADP(+)  (cytoplasm)
   Genes: ADH7

6. aldehyde dehydrogenase (2-methylbutanol, NADP) (No2) (r_0168No2)
   2.3641e-06 prot_Q12458 + pmet_r_0168 => 2-methylbutanol + NADP(+)  (cytoplasm)
   Genes: YPR1

7. aldehyde dehydrogenase (2-methylbutanol, NADP) (No3) (r_0168No3)
   pmet_r_0168 + 3.0864e-07 prot_Q04894 => 2-methylbutanol + NADP(+)  (cytoplasm)
   Genes: ADH6

8. aldehyde dehydrogenase (2-phenylethanol, NADP) (arm) (arm_r_0171)
   H+ + NADPH + phenylacetaldehyde => pmet_r_0171  (cytoplasm)
   Genes: ADH7 or ADH6

9. aldehyde dehydrogenase (2-phenylethanol, NADP) (No1) (r_0171No1)
   4.2735e-05 prot_P25377 + pmet_r_0171 => 2-phenylethanol + NADP(+)  (cytoplasm)
   Genes: ADH7

10. aldehyde dehydrogenase (2-phenylethanol, NADP) (No2) (r_0171No2)
   3.0864e-07 prot_Q04894 + pmet_r_0171 => 2-phenylethanol + NADP(+)  (cytoplasm)
   Genes: ADH6

11. aldehyde dehydrogenase (isoamyl alcohol, NADP) (arm) (arm_r_0181)
   3-methylbutanal + H+ + NADPH => pmet_r_0181  (cytoplasm)
   Genes: ADH7 or ADH6

12. aldehyde dehydrogenase (isoamyl alcohol, NADP) (No1) (r_0181No1)
   2.8993e-08 prot_P25377 + pmet_r_0181 => isoamylol + NADP(+)  (cytoplasm)
   Genes: ADH7

13. aldehyde dehydrogenase (isoamyl alcohol, NADP) (No2) (r_0181No2)
   3.0864e-07 prot_Q04894 + pmet_r_0181 => isoamylol + NADP(+)  (cytoplasm)
   Genes: ADH6

14. aldehyde dehydrogenase (isobutyl alcohol, NADP) (arm) (arm_r_0184)
   H+ + isobutyraldehyde + NADPH => pmet_r_0184  (cytoplasm)
   Genes: ADH7 or ADH6

15. aldehyde dehydrogenase (isobutyl alcohol, NADP) (No1) (r_0184No1)
   4.2735e-05 prot_P25377 + pmet_r_0184 => isobutanol + NADP(+)  (cytoplasm)
   Genes: ADH7

16. aldehyde dehydrogenase (isobutyl alcohol, NADP) (No2) (r_0184No2)
   3.0864e-07 prot_Q04894 + pmet_r_0184 => isobutanol + NADP(+)  (cytoplasm)
   Genes: ADH6

17. arabinose reductase (No1) (r_0205No1)
   H+ + L-arabinose + NADPH + 1.0443e-06 prot_P38715 => L-arabinitol + NADP(+)  (cytoplasm)
   Genes: GRE3

18. D-sorbitol dehydrogenase (D-fructose producing) (arm) (arm_r_0323)
   D-glucitol + NAD => pmet_r_0323  (cytoplasm)
   Genes: SOR2 or SOR1

19. D-sorbitol dehydrogenase (D-fructose producing) (No1) (r_0323No1)
   pmet_r_0323 + 1.7253e-06 prot_Q07786 => D-fructose + H+ + NADH  (cytoplasm)
   Genes: SOR2

20. D-sorbitol dehydrogenase (D-fructose producing) (No2) (r_0323No2)
   pmet_r_0323 + 1.7253e-06 prot_P35497 => D-fructose + H+ + NADH  (cytoplasm)
   Genes: SOR1

21. endopolygalacturonase (No1) (r_0365No1)
   H2O [extracellular] + pectin [extracellular] + 4.5687e-05 prot_P47180 [cytoplasm] => D-galacturonate [extracellular]
   Genes: PGU1

22. L-lactaldehyde:NADP+ 1-oxidoreductase (arm) (arm_r_0688)
   H+ + methylglyoxal + NADPH => pmet_r_0688  (cytoplasm)
   Genes: GRE3 or GRE2

23. L-lactaldehyde:NADP+ 1-oxidoreductase (No1) (r_0688No1)
   1.0443e-06 prot_P38715 + pmet_r_0688 => (S)-lactaldehyde + NADP(+)  (cytoplasm)
   Genes: GRE3

24. L-lactaldehyde:NADP+ 1-oxidoreductase (No2) (r_0688No2)
   pmet_r_0688 + 7.5689e-05 prot_Q12068 => (S)-lactaldehyde + NADP(+)  (cytoplasm)
   Genes: GRE2

25. L-sorbitol dehydrogenase (L-sorbose-producing) (No1) (r_0691No1)
   L-glucitol + NAD + 1.7253e-06 prot_P35497 => H+ + L-sorbose + NADH  (cytoplasm)
   Genes: SOR1

26. xylose reductase (No1) (r_1093No1)
   D-xylose + H+ + NADPH + 0.00098155 prot_P38715 => NADP(+) + xylitol  (cytoplasm)
   Genes: GRE3

27. xylitol dehydrogenase (D-xyulose-forming) (No1) (r_1092No1)
   NAD + xylitol + 1.634e-06 prot_Q07993 => D-xylulose + H+ + NADH  (cytoplasm)
   Genes: XYL2

28. xylulokinase (No1) (r_1094No1)
   ATP + D-xylulose + 0.00043403 prot_P42826 => ADP + D-xylulose 5-phosphate + H+  (cytoplasm)
   Genes: XKS1

29. ribulose 5-phosphate 3-epimerase (reversible) (No1) (r_0984_REVNo1)
   D-xylulose 5-phosphate + 2.4474e-06 prot_P46969 => D-ribulose 5-phosphate  (cytoplasm)
   Genes: RPE1

30. ribulose 5-phosphate 3-epimerase (No1) (r_0984No1)
   D-ribulose 5-phosphate + 2.4474e-06 prot_P46969 => D-xylulose 5-phosphate  (cytoplasm)
   Genes: RPE1

31. UTP-glucose-1-phosphate uridylyltransferase (arm) (arm_r_1084)
   D-glucose 1-phosphate + H+ + UTP => pmet_r_1084  (cytoplasm)
   Genes: YHL012W or UGP1

32. UTP-glucose-1-phosphate uridylyltransferase (No1) (r_1084No1)
   pmet_r_1084 + 2.9728e-06 prot_P38709 => diphosphate + UDP-D-glucose  (cytoplasm)
   Genes: YHL012W

33. UTP-glucose-1-phosphate uridylyltransferase (reversible) (arm) (arm_r_1084_REV)
   diphosphate + UDP-D-glucose => pmet_r_1084_REV  (cytoplasm)
   Genes: YHL012W or UGP1

34. UTP-glucose-1-phosphate uridylyltransferase (reversible) (No1) (r_1084_REVNo1)
   4.3745e-05 prot_P38709 + pmet_r_1084_REV => D-glucose 1-phosphate + H+ + UTP  (cytoplasm)
   Genes: YHL012W

35. UTP-glucose-1-phosphate uridylyltransferase (reversible) (No2) (r_1084_REVNo2)
   1.0288e-05 prot_P32861 + pmet_r_1084_REV => D-glucose 1-phosphate + H+ + UTP  (cytoplasm)
   Genes: UGP1

36. UTP-glucose-1-phosphate uridylyltransferase (No2) (r_1084No2)
   pmet_r_1084 + 1.0288e-05 prot_P32861 => diphosphate + UDP-D-glucose  (cytoplasm)
   Genes: UGP1

Genes: YPR1, GRE3, ADH7, ADH6, SOR2, SOR1, PGU1, GRE2, RPE1, YHL012W, UGP1, XYL2, XKS1